One subsystem of Pseudomonas_aeruginosa_F63912_SEED_model (liaochen1988/Source_code_for_Pseudomonas_Metabolomics_Paper), a genome-scale metabolic model of Pseudomonas aeruginosa: 6 reactions and 10 genes.
The model file names no subsystems; reactions are grouped by the subsystem or pathway that their identifiers have in BiGG, VMH, KEGG or MetaCyc, so a group may be only a fragment of its pathway.

1. 1D myo Inositol 1 phosphate phosphohydrolase, EC 3.1.3.25
   H2O + Inositol 1-phosphate => Phosphate + L-Inositol  (cytosol_0)
   Genes: fig|287.6618.peg.1231

2. 1-phosphatidyl-1D-myo-inositol-3,4-bisphosphate 4-phosphohydrolase, EC 3.1.3.66
   H2O + 1-Phosphatidyl-1D-myo-inositol 3,4-bisphosphate <=> Phosphate + H+ + 1-Phosphatidyl-1D-myo-inositol 3-phosphate  (cytosol_0)
   Genes: fig|287.6618.peg.5918

3. D-myo-Inositol-3,4-bisphosphate 4-phosphohydrolase, EC 3.1.3.66
   H2O + Inositol 3,4-bisphosphate <=> Phosphate + 2 H+ + Inositol 3-phosphate  (cytosol_0)
   Genes: fig|287.6618.peg.5918

4. myo inositol hexakisphosphate 4 phosphohydrolase, EC 3.1.3.26, 3.1.3.62
   H2O + Phytate <=> Phosphate + H+ + Inositol 1,2,3,5,6-pentakisphosphate  (cytosol_0)
   Genes: fig|287.6618.peg.348 or fig|287.6618.peg.5672 or fig|287.6618.peg.6305 or fig|287.6618.peg.3630 or fig|287.6618.peg.6041 or fig|287.6618.peg.1802 or fig|287.6618.peg.4280

5. 1D myo Inositol 4 phosphate phosphohydrolase, EC 3.1.3.25
   H2O + Inositol 4-phosphate => Phosphate + L-Inositol  (cytosol_0)
   Genes: fig|287.6618.peg.1231

6. ATP:1D-myo-inositol-1,4,5-trisphosphate 3-phosphotransferase, EC 2.7.1.127
   ATP + Ins(1,4,5)P3 <=> ADP + Inositol 1,3,4,5-tetrakisphosphate  (cytosol_0)
   Genes: fig|287.6618.peg.2081

Genes: fig|287.6618.peg.1231, fig|287.6618.peg.5918, fig|287.6618.peg.348, fig|287.6618.peg.5672, fig|287.6618.peg.6305, fig|287.6618.peg.3630, fig|287.6618.peg.6041, fig|287.6618.peg.1802, fig|287.6618.peg.4280, fig|287.6618.peg.2081

Subsystem: Inositol phosphate metabolism